Valine, leucine and Isoleucine biosynthesis/Biosynthesis of alkaloids derived from histidine and purine in Arabidopsis thaliana
Subsystem of ArabidopsisJuvenileLeafModel (emilpaulitz/PCM), a genome-scale metabolic model of Arabidopsis thaliana. It holds 11 reactions and 8 genes.

1. (R)-2,3-Dihydroxy-3-methylbutanoate:NADP+ oxidoreductase (rxn807_p), EC 1.1.1.86
   2,3-dihydroxy-isovalerate + NADP+ <=> H+ + NADPH + 3-Hydroxy-3-methyl-2-oxobutanoic acid  (plastid)
   Genes: AT3G58610

2. (S)-2-Acetolactate methylmutase (rxn866_p), EC 1.1.1.86
   (S)-2-Acetolactate <=> 3-Hydroxy-3-methyl-2-oxobutanoic acid  (plastid)
   Genes: AT3G58610

3. (R)-2,3-Dihydroxy-3-methylbutanoate:NADP+ oxidoreductase (rxn807_m), EC 1.1.1.86
   NADP+ + 2,3-dihydroxy-isovalerate <=> H+ + 3-Hydroxy-3-methyl-2-oxobutanoic acid + NADPH  (mitochondrion)
   Genes: AT3G58610

4. (S)-2-Acetolactate methylmutase (rxn866_m), EC 1.1.1.86
   (S)-2-Acetolactate <=> 3-Hydroxy-3-methyl-2-oxobutanoic acid  (mitochondrion)
   Genes: AT3G58610

5. (R)-2,3-Dihydroxy-3-methylbutanoate:NADP+ oxidoreductase (rxn807_c), EC 1.1.1.86
   NADP+ + 2,3-dihydroxy-isovalerate <=> 3-Hydroxy-3-methyl-2-oxobutanoic acid + NADPH + H+  (cytoplasm)
   Genes: AT3G58610

6. (S)-2-Acetolactate methylmutase (rxn866_c), EC 1.1.1.86
   (S)-2-Acetolactate <=> 3-Hydroxy-3-methyl-2-oxobutanoic acid  (cytoplasm)
   Genes: AT3G58610

7. 3-isopropylmalate dehydratase (rxn97_p), EC 4.2.1.33
   2-isopropylmalate <=> H2O + isopropylmaleate  (plastid)
   Genes: AT2G43090 or IIL1

8. 3-isopropylmalate dehydratase (rxn1379_p), EC 4.2.1.33
   3-isopropylmalate <=> H2O + isopropylmaleate  (plastid)
   Genes: AT2G43090 or IIL1

9. (S)-2-Acetolactate pyruvate-lyase (carboxylating) (rxn817_p), EC 2.2.1.6
   pyruvate + 2-(alpha-Hydroxyethyl)thiamine diphosphate => (S)-2-Acetolactate + thiamine pyrophosphate  (plastid)
   Genes: CSR1

10. 3-isopropylmalate dehydrogenase (rxn96_p), EC 1.1.1.85
   3-isopropylmalate + NAD+ <=> H+ + NADH + 2-isopropyl-3-oxosuccinate  (plastid)
   Genes: AT1G80555 or IMD1 or IMD2 or IMD3

11. RXN-7800 (rxn1291_p)
   2-isopropyl-3-oxosuccinate => CO2 + 2-ketoisocaproate  (plastid)

Genes: AT3G58610, AT2G43090, IIL1, CSR1, AT1G80555, IMD1, IMD2, IMD3